Nicotinate and nicotinamide metabolism in Bacillus thuringiensis
Subsystem of KBase model GCF_001420855.1, a genome-scale metabolic model of Bacillus thuringiensis. It holds 12 reactions and 14 genes.
The model file names no subsystems; reactions are grouped by the subsystem or pathway that their identifiers have in BiGG, VMH, KEGG or MetaCyc, so a group may be only a fragment of its pathway.

1. Nicotinamide ribonucleotide phosphohydrolase (rxn01670_c0), EC 3.1.3.5
   H2O + Nicotinamide ribonucleotide => Phosphate + N-Ribosylnicotinamide  (cytosol)
   Genes: AQ980_RS16555 and AQ980_RS09165

2. N-Ribosylnicotinamide:orthophosphate ribosyltransferase (rxn01646_c0), EC 2.4.2.1
   Phosphate + N-Ribosylnicotinamide <=> H+ + Nicotinamide + Ribose 1-phosphate  (cytosol)
   Genes: (AQ980_RS22120 and AQ980_RS09235 and AQ980_RS05045) or AQ980_RS09235

3. Nicotinamide amidohydrolase (rxn00938_c0), EC 3.5.1.19, 3.5.1.4
   H2O + Nicotinamide => NH3 + Niacin  (cytosol)
   Genes: AQ980_RS18215

4. Nicotinate D-ribonucleoside:orthophosphate ribosyltransferase (rxn01647_c0), EC 2.4.2.1
   Phosphate + Nicotinate D-ribonucleoside <=> H+ + Niacin + Ribose 1-phosphate  (cytosol)
   Genes: AQ980_RS22120 and AQ980_RS09235 and AQ980_RS05045

5. Nicotinate D-ribonucleotide:diphosphate phosphoribosyltransferase (rxn01265_c0), EC 2.4.2.11
   PPi + Nicotinate ribonucleotide <=> PRPP + Niacin  (cytosol)
   Genes: AQ980_RS27145 and AQ980_RS06300

6. Nicotinate-nucleotide:pyrophosphate phosphoribosyltransferase (carboxylating) (rxn02402_c0), EC 2.4.2.19
   H+ + PRPP + Quinolinate => CO2 + PPi + Nicotinate ribonucleotide  (cytosol)
   Genes: AQ980_RS07555

7. Nicotinate D-ribonucleotide phosphohydrolase (rxn02400_c0), EC 3.1.3.5
   H2O + Nicotinate ribonucleotide => Phosphate + Nicotinate D-ribonucleoside  (cytosol)
   Genes: AQ980_RS16555 and AQ980_RS09165

8. ATP:nicotinamide-nucleotide adenylyltransferase (rxn02155_c0), EC 2.7.7.1, 2.7.7.18
   ATP + Nicotinate ribonucleotide <=> PPi + Deamido-NAD  (cytosol)
   Genes: AQ980_RS08035

9. deamido-NAD+:ammonia ligase (AMP-forming) (rxn00138_c0), EC 6.3.1.5, 6.3.5.1
   ATP + NH3 + Deamido-NAD => NAD + PPi + AMP + 2 H+  (cytosol)
   Genes: AQ980_RS19825

10. ATP:NAD+ 2'-phosphotransferase (rxn00077_c0), EC 2.7.1.23
   ATP + NAD <=> NADP + ADP + H+  (cytosol)
   Genes: AQ980_RS23400

11. L-aspartate:oxygen oxidoreductase (rxn00338_c0), EC 1.4.3.16
   O2 + L-Aspartate => H2O2 + H+ + Iminoaspartate  (cytosol)
   Genes: AQ980_RS07550

12. glycerone phosphate:iminosuccinate alkyltransferase (cyclizing) (rxn02988_c0), EC 2.5.1.72
   Glycerone-phosphate + Iminoaspartate => 2 H2O + Phosphate + Quinolinate  (cytosol)
   Genes: AQ980_RS07560